Pathway: Quorum sensing - Granulicella sp. 5B5
KEGG pathway grb02024
Organism: Granulicella sp. 5B5 (Prokaryotes > Bacteria > Acidobacteriota > Granulicella)
The steps and any description are KEGG's general ones. This genome's genes are matched to them by orthology.
Only part of this genome's gene assignments is listed here.
Class: Cellular Processes > Cellular community - prokaryotes

Quorum sensing (QS) is a regulatory system that allows bacteria to share information about cell density and adjust gene expression accordingly. All QS bacteria produce and release chemical signal molecules called autoinducers (AIs) that increase in concentration as a function of cell density. The most commonly studied AIs belong to one of the following three categories: acylated homoserine lactones, also referred to as AI-1, used by Gram-negative bacteria; peptide signals, used by Gram-positive bacteria; and AI-2, used by both Gram-negative and Gram-positive bacteria. QS can be divided into at least 4 steps: production of AIs by the bacterial cell; release of AIs, either actively or passively, into the surrounding environment; recognition of AIs by specific receptors; and leading to changes in gene regulation once they exceed a threshold concentration. The processes controlled by QS include virulence, competence, conjugation, antibiotic production, motility, sporulation, and biofilm formation.

[Genes]
* GOB94_08115: phospholipase [K01114; EC 3.1.4.3]
* ribA (GOB94_02100): GTP cyclohydrolase II [K01497; EC 3.5.4.25]
* ribA (GOB94_15940): GTP cyclohydrolase II [K01497; EC 3.5.4.25]
* GOB94_05480: tagatose 1,6-diphosphate aldolase [K01635; EC 4.1.2.40]
* GOB94_11465: anthranilate synthase component I [K01657; EC 4.1.3.27]
* secA (GOB94_16120): preprotein translocase subunit SecA [K03070; EC 7.4.2.8]
* secG (GOB94_01230): preprotein translocase subunit SecG [K03075]
* secY (GOB94_11080): preprotein translocase subunit SecY [K03076]
* GOB94_16095: signal recognition particle protein [K03106; EC 3.6.5.4]
* ftsY (GOB94_05810): fused signal recognition particle receptor [K03110]
* yajC (GOB94_08475): preprotein translocase subunit YajC [K03210]
* hfq (GOB94_04270): host factor-I protein [K03666]
* GOB94_12695: PhzF family phenazine biosynthesis isomerase [K06998; EC 5.3.3.17]
* ribD (GOB94_05820): bifunctional diaminohydroxyphosphoribosylaminopyrimidine deaminase/5-amino-6-(5-phosphoribosylamino)uracil reductase RibD [K11752; EC 3.5.4.26, 1.1.1.193]
* GOB94_03605: efflux transporter outer membrane subunit [K18139]
